Pathway: Microbial metabolism in diverse environments - Rhizobium indigoferae (part 1 of 2)
KEGG pathway rif01120
Organism: Rhizobium indigoferae (Prokaryotes > Bacteria > Alphaproteobacteria > Rhizobium)
The steps and any description are KEGG's general ones. This genome's genes are matched to them by orthology.
Only part of this genome's gene assignments is listed here.
Class: Pathway map

## Pentose phosphate pathway (Pentose phosphate cycle) (module M00004, complete in this genome)
1. beta-D-Glucose 6-phosphate <=> D-Glucono-1,5-lactone 6-phosphate. beta-D-Glucose 6-phosphate + NADP+ <=> D-Glucono-1,5-lactone 6-phosphate + NADPH + H+ (R02736, EC 1.1.1.363, 1.1.1.49). Catalysed by glucose-6-phosphate 1-dehydrogenase: zwf (U5G49_000390), zwf (U5G49_000946). Alternatively: beta-D-Glucose 6-phosphate + NAD+ <=> D-Glucono-1,5-lactone 6-phosphate + NADH + H+ (R10907, EC 1.1.1.363). Catalysed by glucose-6-phosphate 1-dehydrogenase: zwf.
2. D-Glucono-1,5-lactone 6-phosphate <=> 6-Phospho-D-gluconate. D-Glucono-1,5-lactone 6-phosphate + H2O <=> 6-Phospho-D-gluconate (R02035, EC 3.1.1.31). Catalysed by 6-phosphogluconolactonase: pgl (U5G49_000389).
3. 6-Phospho-D-gluconate <=> D-Ribulose 5-phosphate. 6-Phospho-D-gluconate + NADP+ <=> D-Ribulose 5-phosphate + CO2 + NADPH + H+ (R01528, EC 1.1.1.44). Catalysed by 6-phosphogluconate dehydrogenase: gndA (U5G49_002356), gnd (U5G49_003610). Alternatively: 6-Phospho-D-gluconate + NAD+ <=> D-Ribulose 5-phosphate + CO2 + NADH + H+ (R10221, EC 1.1.1.343). Catalysed by 6-phosphogluconate dehydrogenase: gndA, gnd.
4. D-Ribulose 5-phosphate <=> D-Xylulose 5-phosphate (R01529, EC 5.1.3.1). Catalysed by ribulose-phosphate 3-epimerase: rpe (U5G49_002147).
5. From the product of step 3: D-Ribulose 5-phosphate <=> D-Ribose 5-phosphate. D-Ribose 5-phosphate <=> D-Ribulose 5-phosphate (R01056, EC 5.3.1.6). Catalysed by ribose 5-phosphate isomerase A: rpiA (U5G49_002247); ribose 5-phosphate isomerase B: rpiB (U5G49_002086).
6. D-Ribose 5-phosphate + D-Xylulose 5-phosphate <=> Sedoheptulose 7-phosphate + D-Glyceraldehyde 3-phosphate. Sedoheptulose 7-phosphate + D-Glyceraldehyde 3-phosphate <=> D-Ribose 5-phosphate + D-Xylulose 5-phosphate (R01641, EC 2.2.1.1). Catalysed by transketolase: U5G49_002270, U5G49_002271, tkt (U5G49_003619).
7. Sedoheptulose 7-phosphate + D-Glyceraldehyde 3-phosphate <=> D-Erythrose 4-phosphate + D-Fructose 6-phosphate (R08575, EC 2.2.1.2). Catalysed by transaldolase: tal (U5G49_003825).
8. D-Erythrose 4-phosphate + D-Xylulose 5-phosphate <=> D-Fructose 6-phosphate + D-Glyceraldehyde 3-phosphate. D-Fructose 6-phosphate + D-Glyceraldehyde 3-phosphate <=> D-Erythrose 4-phosphate + D-Xylulose 5-phosphate (R01067, EC 2.2.1.1). Catalysed by transketolase: U5G49_002270, U5G49_002271, tkt.
9. D-Fructose 6-phosphate <=> alpha-D-Glucose 6-phosphate. alpha-D-Glucose 6-phosphate <=> D-Fructose 6-phosphate (R13199, EC 5.3.1.9). Catalysed by glucose-6-phosphate isomerase: pgi (U5G49_000132).
10. alpha-D-Glucose 6-phosphate <=> beta-D-Glucose 6-phosphate (R02739, EC 5.3.1.9). Catalysed by glucose-6-phosphate isomerase: pgi.

## Entner-Doudoroff pathway, glucose-6P => glyceraldehyde-3P + pyruvate (module M00008, complete in this genome)
1. beta-D-Glucose 6-phosphate <=> D-Glucono-1,5-lactone 6-phosphate. Reaction R02736 (zwf), as in step 1 of module M00004.
2. D-Glucono-1,5-lactone 6-phosphate <=> 6-Phospho-D-gluconate. Reaction R02035 (pgl), as in step 2 of module M00004.
3. 6-Phospho-D-gluconate <=> 2-Dehydro-3-deoxy-6-phospho-D-gluconate. 6-Phospho-D-gluconate <=> 2-Dehydro-3-deoxy-6-phospho-D-gluconate + H2O (R02036, EC 4.2.1.12). Catalysed by phosphogluconate dehydratase: edd (U5G49_000388).
4. 2-Dehydro-3-deoxy-6-phospho-D-gluconate <=> D-Glyceraldehyde 3-phosphate + Pyruvate (R05605, EC 4.1.2.14). Catalysed by 2-dehydro-3-deoxyphosphogluconate aldolase / (4S)-4-hydroxy-2-oxoglutarate aldolase: U5G49_003782.

## Assimilatory nitrate reduction, nitrate => ammonia (module M00531, complete in this genome)
1. Nitrate <=> Nitrite. Reaction R00791 or R00794 or R00796 or R00798.
2. Nitrite <=> Ammonia. Ammonia + 3 NAD+ + 2 H2O <=> Nitrite + 3 NADH + 3 H+ (R00787, EC 1.7.1.4). Catalysed by nitrite reductase [NAD(P)H] small subunit: nirD (U5G49_001601); nitrite reductase [NAD(P)H] large subunit: nirB (U5G49_001602). Alternatively: Ammonia + 3 NADP+ + 2 H2O <=> Nitrite + 3 NADPH + 3 H+ (R00789, EC 1.7.1.4). Catalysed by nitrite reductase [NAD(P)H] small subunit: nirD; nitrite reductase [NAD(P)H] large subunit: nirB.

## CAM (Crassulacean acid metabolism), light (module M00169, complete in this genome)
1. (S)-Malate <=> Pyruvate + CO2. (S)-Malate + NADP+ <=> Pyruvate + CO2 + NADPH + H+ (R00216, EC 1.1.1.40). Catalysed by malate dehydrogenase (oxaloacetate-decarboxylating)(NADP+): U5G49_000035, U5G49_002222.
2. Pyruvate <=> Phosphoenolpyruvate. ATP + Pyruvate + Orthophosphate <=> AMP + Phosphoenolpyruvate + Diphosphate (R00206, EC 2.7.9.1). Catalysed by pyruvate, orthophosphate dikinase: ppdK (U5G49_000697).

## Ectoine degradation, ectoine => aspartate (module M00919, complete in this genome)
1. Ectoine <=> N(alpha)-Acetyl-L-2,4-diaminobutyrate. Reaction R09800.
2. N(alpha)-Acetyl-L-2,4-diaminobutyrate <=> L-2,4-Diaminobutanoate. N(alpha)-Acetyl-L-2,4-diaminobutyrate + H2O <=> L-2,4-Diaminobutanoate + Acetate (R09801, EC 3.5.1.125). Catalysed by N2-acetyl-L-2,4-diaminobutanoate deacetylase: doeB (U5G49_005667).
3. L-2,4-Diaminobutanoate <=> L-Aspartate 4-semialdehyde. L-Glutamate + L-Aspartate 4-semialdehyde <=> 2-Oxoglutarate + L-2,4-Diaminobutanoate (R06977, EC 2.6.1.76). Catalysed by diaminobutyrate-2-oxoglutarate transaminase: ectB (U5G49_007095); L-2,4-diaminobutyrate transaminase: U5G49_005679.
4. L-Aspartate 4-semialdehyde <=> L-Aspartate. Reaction R09805.

## Reductive pentose phosphate cycle (Calvin cycle) (module M00165, partly present)
1. CO2 + D-Ribulose 1,5-bisphosphate <=> 3-Phospho-D-glycerate. Reaction R00024.
2. 3-Phospho-D-glycerate <=> 3-Phospho-D-glyceroyl phosphate. ATP + 3-Phospho-D-glycerate <=> ADP + 3-Phospho-D-glyceroyl phosphate (R01512, EC 2.7.2.3). Catalysed by phosphoglycerate kinase: U5G49_003624.
3. 3-Phospho-D-glyceroyl phosphate <=> D-Glyceraldehyde 3-phosphate. D-Glyceraldehyde 3-phosphate + Orthophosphate + NAD+ <=> 3-Phospho-D-glyceroyl phosphate + NADH + H+ (R01061, EC 1.2.1.12). Catalysed by glyceraldehyde 3-phosphate dehydrogenase (phosphorylating): gap (U5G49_003620).
4. D-Glyceraldehyde 3-phosphate <=> Glycerone phosphate (R01015, EC 5.3.1.1). Catalysed by triosephosphate isomerase (TIM): tpiA (U5G49_002054).
5. D-Glyceraldehyde 3-phosphate + Glycerone phosphate <=> D-Fructose 1,6-bisphosphate. D-Fructose 1,6-bisphosphate <=> Glycerone phosphate + D-Glyceraldehyde 3-phosphate (R01068, EC 4.1.2.13). Catalysed by fructose-bisphosphate aldolase, class I: U5G49_003625; fructose-bisphosphate aldolase, class II: fba (U5G49_005619).
6. D-Fructose 1,6-bisphosphate <=> D-Fructose 6-phosphate. Reaction R00762.
7. D-Fructose 6-phosphate + D-Glyceraldehyde 3-phosphate <=> D-Erythrose 4-phosphate + D-Xylulose 5-phosphate. Reaction R01067 (U5G49_002270, U5G49_002271, tkt), as in step 8 of module M00004.
8. D-Erythrose 4-phosphate + Glycerone phosphate <=> Sedoheptulose 1,7-bisphosphate. Sedoheptulose 1,7-bisphosphate <=> Glycerone phosphate + D-Erythrose 4-phosphate (R01829, EC 4.1.2.13). Catalysed by fructose-bisphosphate aldolase, class I: U5G49_003625; fructose-bisphosphate aldolase, class II: fba.
9. From the product of step 7: D-Erythrose 4-phosphate + D-Fructose 6-phosphate <=> Sedoheptulose 7-phosphate + D-Glyceraldehyde 3-phosphate. Reaction R08575 (tal), as in step 7 of module M00004.
10. From the product of step 8: Sedoheptulose 1,7-bisphosphate <=> Sedoheptulose 7-phosphate. Reaction R01845.
11. Sedoheptulose 7-phosphate + D-Glyceraldehyde 3-phosphate <=> D-Ribose 5-phosphate + D-Xylulose 5-phosphate. Reaction R01641 (U5G49_002270, U5G49_002271, tkt), as in step 6 of module M00004.
12. D-Ribose 5-phosphate <=> D-Ribulose 5-phosphate. Reaction R01056 (rpiA, rpiB), as in step 5 of module M00004.
13. From the product of step 11: D-Xylulose 5-phosphate <=> D-Ribulose 5-phosphate. Reaction R01529 (rpe), as in step 4 of module M00004.
14. D-Ribulose 5-phosphate <=> D-Ribulose 1,5-bisphosphate. Reaction R01523.

## Reductive citrate cycle (Arnon-Buchanan cycle) (module M00173, partly present)
1. Acetyl-CoA <=> Pyruvate. Reaction R01196 or R10866.
2. Pyruvate <=> Phosphoenolpyruvate. Reaction R00206 (ppdK), as in step 2 of module M00169.
3. Phosphoenolpyruvate <=> Oxaloacetate. Reaction R00345.
- Alternative to steps 2-3: Pyruvate <=> Oxaloacetate. ATP + Pyruvate + HCO3- <=> ADP + Orthophosphate + Oxaloacetate (R00344, EC 6.4.1.1). Catalysed by pyruvate carboxylase: pyc (U5G49_004290).
4. Oxaloacetate <=> (S)-Malate. (S)-Malate + NAD+ <=> Oxaloacetate + NADH + H+ (R00342, EC 1.1.1.37). Catalysed by malate dehydrogenase: mdh (U5G49_004094).
5. (S)-Malate <=> Fumarate. (S)-Malate <=> Fumarate + H2O (R01082, EC 4.2.1.2). Catalysed by fumarate hydratase, class I: U5G49_002255; fumarate hydratase, class II: fumC (U5G49_002253), fumC (U5G49_006456).
6. Fumarate <=> Succinate. Quinone + Succinate <=> Hydroquinone + Fumarate (R02164, EC 1.3.5.1). Catalysed by succinate dehydrogenase flavoprotein subunit: sdhA (U5G49_004099), sdhA (U5G49_006458); succinate dehydrogenase iron-sulfur subunit: U5G49_004098, U5G49_006457; succinate dehydrogenase cytochrome b subunit: sdhC (U5G49_004101), sdhC (U5G49_006460); succinate dehydrogenase membrane anchor subunit: sdhD (U5G49_004100), sdhD (U5G49_006459).
7. Succinate <=> Succinyl-CoA. ATP + Succinate + CoA <=> ADP + Orthophosphate + Succinyl-CoA (R00405, EC 6.2.1.5). Catalysed by succinyl-CoA synthetase alpha subunit: sucD (U5G49_004091); succinyl-CoA synthetase beta subunit: sucC (U5G49_004093).
8. Succinyl-CoA <=> 2-Oxoglutarate. Reaction R01197.
9. 2-Oxoglutarate <=> Isocitrate. Isocitrate + NADP+ <=> 2-Oxoglutarate + CO2 + NADPH + H+ (R00267, EC 1.1.1.42). Catalysed by isocitrate dehydrogenase: U5G49_002184, U5G49_007221.
10. Isocitrate <=> cis-Aconitate. Isocitrate <=> cis-Aconitate + H2O (R01900, EC 4.2.1.3). Catalysed by aconitate hydratase: acnA (U5G49_004168).
11. cis-Aconitate <=> Citrate. Citrate <=> cis-Aconitate + H2O (R01325, EC 4.2.1.3). Catalysed by aconitate hydratase: acnA.
12. Citrate <=> (3S)-Citryl-CoA. Reaction R01322.
13. (3S)-Citryl-CoA <=> Oxaloacetate + Acetyl-CoA. Reaction R00354.

## Ectoine biosynthesis, aspartate => ectoine (module M00033, partly present)
1. L-Aspartate <=> 4-Phospho-L-aspartate. ATP + L-Aspartate <=> ADP + 4-Phospho-L-aspartate (R00480, EC 2.7.2.4). Catalysed by aspartate kinase: U5G49_003936.
2. 4-Phospho-L-aspartate <=> L-Aspartate 4-semialdehyde. L-Aspartate 4-semialdehyde + Orthophosphate + NADP+ <=> 4-Phospho-L-aspartate + NADPH + H+ (R02291, EC 1.2.1.11). Catalysed by aspartate-semialdehyde dehydrogenase: U5G49_004355.
3. L-Aspartate 4-semialdehyde <=> L-2,4-Diaminobutanoate. Reaction R06977 (ectB, U5G49_005679), as in step 3 of module M00919.
4. L-2,4-Diaminobutanoate <=> N(gamma)-Acetyldiaminobutyrate. Reaction R06978.
5. N(gamma)-Acetyldiaminobutyrate <=> Ectoine. N(gamma)-Acetyldiaminobutyrate <=> H2O + Ectoine (R06979, EC 4.2.1.108). Catalysed by L-ectoine synthase: U5G49_002644.

## Galacturonate degradation, bacteria, galacturonate => pyruvate + glyceraldehyde-3P (module M00631, partly present)
1. D-Galacturonate <=> D-Tagaturonate (R01983, EC 5.3.1.12). Catalysed by glucuronate isomerase: uxaC (U5G49_004483).
2. D-Tagaturonate <=> D-Altronate. Reaction R02555.
3. D-Altronate <=> 2-Dehydro-3-deoxy-D-gluconate. Reaction R01540.
4. 2-Dehydro-3-deoxy-D-gluconate <=> 2-Dehydro-3-deoxy-6-phospho-D-gluconate. ATP + 2-Dehydro-3-deoxy-D-gluconate <=> ADP + 2-Dehydro-3-deoxy-6-phospho-D-gluconate (R01541, EC 2.7.1.45). Catalysed by 2-dehydro-3-deoxygluconokinase: U5G49_003213.
5. 2-Dehydro-3-deoxy-6-phospho-D-gluconate <=> Pyruvate + D-Glyceraldehyde 3-phosphate. Reaction R05605 (U5G49_003782), as in step 4 of module M00008.

## Further reactions
- Acetyl-CoA <=> Malonyl-CoA. ATP + Acetyl-CoA + HCO3- <=> ADP + Orthophosphate + Malonyl-CoA (R00742, EC 6.4.1.2). Catalysed by acetyl-CoA carboxylase, biotin carboxylase subunit: accC (U5G49_001700), accC (U5G49_007022); acetyl-CoA carboxylase carboxyl transferase subunit alpha: U5G49_004012; acetyl-CoA carboxylase carboxyl transferase subunit beta: accD (U5G49_004406); acetyl-CoA carboxylase biotin carboxyl carrier protein: accB (U5G49_001701).
- 3-Hydroxypropionyl-CoA <=> Propenoyl-CoA. 3-Hydroxypropionyl-CoA <=> Propenoyl-CoA + H2O (R03045, EC 4.2.1.17). Catalysed by enoyl-CoA hydratase: U5G49_004768; 3-hydroxyacyl-CoA dehydrogenase / enoyl-CoA hydratase / 3-hydroxybutyryl-CoA epimerase: U5G49_000229.
- Propanoyl-CoA <=> (S)-Methylmalonyl-CoA. ATP + Propanoyl-CoA + HCO3- <=> ADP + Orthophosphate + (S)-Methylmalonyl-CoA (R01859, EC 6.4.1.3). Catalysed by propionyl-CoA carboxylase alpha subunit: U5G49_002099; propionyl-CoA carboxylase beta subunit: U5G49_002105.
- (S)-Methylmalonyl-CoA <=> (R)-Methylmalonyl-CoA. (R)-Methylmalonyl-CoA <=> (S)-Methylmalonyl-CoA (R02765, EC 5.1.99.1). Catalysed by methylmalonyl-CoA/ethylmalonyl-CoA epimerase: mce (U5G49_001416).
- (R)-Methylmalonyl-CoA <=> Succinyl-CoA (R00833, EC 5.4.99.2). Catalysed by methylmalonyl-CoA mutase: scpA (U5G49_006874).
- Crotonoyl-CoA <=> (S)-3-Hydroxybutanoyl-CoA. (S)-3-Hydroxybutanoyl-CoA <=> Crotonoyl-CoA + H2O (R03026, EC 4.2.1.17). Catalysed by enoyl-CoA hydratase: U5G49_004768; 3-hydroxyacyl-CoA dehydrogenase / enoyl-CoA hydratase / 3-hydroxybutyryl-CoA epimerase: U5G49_000229.
- (S)-3-Hydroxybutanoyl-CoA <=> Acetoacetyl-CoA. (S)-3-Hydroxybutanoyl-CoA + NAD+ <=> Acetoacetyl-CoA + NADH + H+ (R01975, EC 1.1.1.35). Catalysed by 3-hydroxyacyl-CoA dehydrogenase / enoyl-CoA hydratase / 3-hydroxybutyryl-CoA epimerase: U5G49_000229.
- Acetoacetyl-CoA <=> Acetyl-CoA. 2 Acetyl-CoA <=> CoA + Acetoacetyl-CoA (R00238, EC 2.3.1.9). Catalysed by acetyl-CoA C-acetyltransferase: U5G49_000227, U5G49_004270.
- Catechol <=> 2-Hydroxymuconate semialdehyde. Catechol + Oxygen <=> 2-Hydroxymuconate semialdehyde (R00816, EC 1.13.11.2). Catalysed by catechol 2,3-dioxygenase: U5G49_001009.
- 4-Methylcatechol <=> 2-Hydroxy-5-methyl-cis,cis-muconic semialdehyde. 4-Methylcatechol + Oxygen <=> 2-Hydroxy-5-methyl-cis,cis-muconic semialdehyde (R05295, EC 1.13.11.2). Catalysed by catechol 2,3-dioxygenase: U5G49_001009.
- Acetoacetyl-CoA <=> (R)-3-Hydroxybutanoyl-CoA. (R)-3-Hydroxybutanoyl-CoA + NADP+ <=> Acetoacetyl-CoA + NADPH + H+ (R01977, EC 1.1.1.36). Catalysed by acetoacetyl-CoA reductase: U5G49_004269.
- (2S)-Ethylmalonyl-CoA <=> (2R)-Ethylmalonyl-CoA (R09979, EC 5.1.99.1). Catalysed by methylmalonyl-CoA/ethylmalonyl-CoA epimerase: mce.
- Oxaloacetate + Acetyl-CoA <=> Citrate. Citrate + CoA <=> Acetyl-CoA + H2O + Oxaloacetate (R00351, EC 2.3.3.1). Catalysed by citrate synthase: gltA (U5G49_001807), U5G49_002049, U5G49_002050.
- Isocitrate <=> Oxalosuccinate. Isocitrate + NADP+ <=> Oxalosuccinate + NADPH + H+ (R01899, EC 1.1.1.42). Catalysed by isocitrate dehydrogenase: U5G49_002184, U5G49_007221.
- Oxalosuccinate <=> 2-Oxoglutarate. Oxalosuccinate <=> 2-Oxoglutarate + CO2 (R00268, EC 1.1.1.42). Catalysed by isocitrate dehydrogenase: U5G49_002184, U5G49_007221.
- 2-Oxoglutarate <=> L-Glutamate. L-Glutamate + NADP+ + H2O <=> 2-Oxoglutarate + Ammonia + NADPH + H+ (R00248, EC 1.4.1.13). Catalysed by glutamate synthase (NADPH) large chain: gltB (U5G49_003702), gltB (U5G49_007096); glutamate synthase (NADPH) small chain: U5G49_003701.
- 5-Oxopentanoate <=> Glutarate. 5-Oxopentanoate + NAD+ + H2O <=> Glutarate + NADH + H+ (R02401, EC 1.2.1.20). Catalysed by succinate-semialdehyde dehydrogenase / glutarate-semialdehyde dehydrogenase: U5G49_002834, U5G49_004485.
- (S)-2-Hydroxyglutarate <=> 2-Oxoglutarate. (S)-2-Hydroxyglutarate + Quinone <=> 2-Oxoglutarate + Hydroquinone (R12217, EC 1.1.5.13). Catalysed by (S)-2-hydroxyglutarate dehydrogenase: lhgO (U5G49_006766).
- 2-Oxoadipate <=> (R)-2-Hydroxyglutarate. 2-Oxoadipate + Oxygen <=> (R)-2-Hydroxyglutarate + CO2 (R13011, EC 1.13.11.93). Catalysed by 2-oxoadipate dioxygenase/decarboxylase: U5G49_004230.
- Glycine <=> L-Serine. 5,10-Methylenetetrahydrofolate + Glycine + H2O <=> Tetrahydrofolate + L-Serine (R00945, EC 2.1.2.1). Catalysed by glycine hydroxymethyltransferase: glyA (U5G49_001307).
- Hydroxypyruvate <=> D-Glycerate. D-Glycerate + NAD+ <=> Hydroxypyruvate + NADH + H+ (R01388, EC 1.1.1.26, 1.1.1.81). Catalysed by glyoxylate reductase: U5G49_004535; glyoxylate/hydroxypyruvate reductase: U5G49_004577.
- D-Glycerate <=> 2-Phospho-D-glycerate. D-Glycerate + ATP <=> 2-Phospho-D-glycerate + ADP (R08572, EC 2.7.1.165). Catalysed by glycerate 2-kinase: U5G49_001618.
- 2-Phospho-D-glycerate <=> Phosphoenolpyruvate. 2-Phospho-D-glycerate <=> Phosphoenolpyruvate + H2O (R00658, EC 4.2.1.11). Catalysed by enolase 1/2/3: eno (U5G49_001812).
- trans-Cinnamate <=> cis-3-(3-Carboxyethenyl)-3,5-cyclohexadiene-1,2-diol. trans-Cinnamate + Oxygen + NADH + H+ <=> cis-3-(3-Carboxyethenyl)-3,5-cyclohexadiene-1,2-diol + NAD+ (R06783, EC 1.14.12.19). Catalysed by 3-phenylpropionate/trans-cinnamate dioxygenase ferredoxin reductase component: U5G49_001168.
- 5-Carboxy-2-pentenoyl-CoA <=> (3S)-3-Hydroxyadipyl-CoA. 5-Carboxy-2-pentenoyl-CoA + H2O <=> (3S)-3-Hydroxyadipyl-CoA (R06942, EC 4.2.1.17). Catalysed by enoyl-CoA hydratase: U5G49_004768; 3-hydroxyacyl-CoA dehydrogenase / enoyl-CoA hydratase / 3-hydroxybutyryl-CoA epimerase: U5G49_000229.
- (3S)-3-Hydroxyadipyl-CoA <=> 3-Oxoadipyl-CoA. (3S)-3-Hydroxyadipyl-CoA + NAD+ <=> 3-Oxoadipyl-CoA + NADH + H+ (R06941, EC 1.1.1.157, 1.1.1.35). Catalysed by 3-hydroxybutyryl-CoA dehydrogenase: U5G49_003976; 3-hydroxyacyl-CoA dehydrogenase / enoyl-CoA hydratase / 3-hydroxybutyryl-CoA epimerase: U5G49_000229.
- 3-Oxoadipyl-CoA <=> Succinyl-CoA. Succinyl-CoA + Acetyl-CoA <=> CoA + 3-Oxoadipyl-CoA (R00829, EC 2.3.1.174). Catalysed by 3-oxoadipyl-CoA thiolase: pcaF (U5G49_005056).
- Acetate <=> Acetyl phosphate. ATP + Acetate <=> ADP + Acetyl phosphate (R00315, EC 2.7.2.1). Catalysed by acetate kinase: U5G49_003543, U5G49_003905.
- Acetate <=> Acetyl-CoA. ATP + Acetate + CoA <=> AMP + Diphosphate + Acetyl-CoA (R00235, EC 6.2.1.1). Catalysed by acetyl-CoA synthetase: U5G49_003953, acs (U5G49_004368).
- Formate + Tetrahydrofolate <=> 10-Formyltetrahydrofolate. Tetrahydrofolate + Formate + ATP <=> ADP + Orthophosphate + 10-Formyltetrahydrofolate (R00943, EC 6.3.4.3). Catalysed by formate--tetrahydrofolate ligase: U5G49_003190.
- 10-Formyltetrahydrofolate <=> 5,10-Methenyltetrahydrofolate. 5,10-Methenyltetrahydrofolate + H2O <=> 10-Formyltetrahydrofolate + H+ (R01655, EC 3.5.4.9). Catalysed by methylenetetrahydrofolate dehydrogenase (NADP+) / methenyltetrahydrofolate cyclohydrolase: folD (U5G49_000379).
- 5,10-Methenyltetrahydrofolate <=> 5,10-Methylenetetrahydrofolate. 5,10-Methylenetetrahydrofolate + NADP+ <=> 5,10-Methenyltetrahydrofolate + NADPH (R01220, EC 1.5.1.5). Catalysed by methylenetetrahydrofolate dehydrogenase (NADP+) / methenyltetrahydrofolate cyclohydrolase: folD.
- 5,10-Methylenetetrahydrofolate <=> 5-Methyltetrahydrofolate. 5-Methyltetrahydrofolate + NAD+ <=> 5,10-Methylenetetrahydrofolate + NADH + H+ (R07168, EC 1.5.1.54). Catalysed by methylenetetrahydrofolate reductase (NADH): metF (U5G49_002978).
- 5-Aminopentanal <=> 5-Aminopentanoate. 5-Aminopentanal + NAD+ + H2O <=> 5-Aminopentanoate + NADH + H+ (R12215, EC 1.2.1.19). Catalysed by aminobutyraldehyde dehydrogenase: U5G49_003812.
- (2R)-3-Sulfolactate <=> 3-Sulfopyruvate. (2R)-3-Sulfolactate + NAD+ <=> 3-Sulfopyruvate + NADH + H+ (R07136, EC 1.1.1.37). Catalysed by malate dehydrogenase: mdh.
- D-Galactonate <=> 2-Dehydro-3-deoxy-D-galactonate. D-Galactonate <=> 2-Dehydro-3-deoxy-D-galactonate + H2O (R03033, EC 4.2.1.6). Catalysed by galactonate dehydratase: dgoD (U5G49_003855).
- 3-Oxopropanoate <=> Acetyl-CoA. 3-Oxopropanoate + CoA + NAD+ <=> Acetyl-CoA + CO2 + NADH + H+ (R00705, EC 1.2.1.18, 1.2.1.27). Catalysed by malonate-semialdehyde dehydrogenase (acetylating) / methylmalonate-semialdehyde dehydrogenase: U5G49_000418.
- 3-Oxopropanoate <=> Acetyl-CoA. 3-Oxopropanoate + CoA + NADP+ <=> Acetyl-CoA + CO2 + NADPH + H+ (R00706, EC 1.2.1.18). Catalysed by malonate-semialdehyde dehydrogenase (acetylating) / methylmalonate-semialdehyde dehydrogenase: U5G49_000418.
- Oxaloacetate <=> Phosphoenolpyruvate. ATP + Oxaloacetate <=> ADP + Phosphoenolpyruvate + CO2 (R00341, EC 4.1.1.49). Catalysed by phosphoenolpyruvate carboxykinase (ATP): U5G49_004420.
- Sulfate <=> Adenylyl sulfate. ATP + Sulfate <=> Diphosphate + Adenylyl sulfate (R00529, EC 2.7.7.4). Catalysed by sulfate adenylyltransferase subunit 1: cysN (U5G49_000888); sulfate adenylyltransferase subunit 2: cysD (U5G49_000889).
- 3'-Phosphoadenylyl sulfate <=> Sulfite. Thioredoxin + 3'-Phosphoadenylyl sulfate <=> Thioredoxin disulfide + Sulfite + Adenosine 3',5'-bisphosphate (R02021, EC 1.8.4.8). Catalysed by phosphoadenosine phosphosulfate reductase: U5G49_000890.
- Sulfite <=> Hydrogen sulfide. Hydrogen sulfide + 3 NADP+ + 3 H2O <=> Sulfite + 3 NADPH + 3 H+ (R00858, EC 1.8.1.2). Catalysed by sulfite reductase (NADPH) hemoprotein beta-component: U5G49_001846.
- 2-Oxo-2,3-dihydrofuran-5-acetate <=> 3-Oxoadipate. 2-Oxo-2,3-dihydrofuran-5-acetate + H2O <=> 3-Oxoadipate (R02991, EC 3.1.1.24). Catalysed by 3-oxoadipate enol-lactonase: pcaD (U5G49_005204).
- 3-(Methylthio)propanoyl-CoA <=> 3-(Methylthio)acryloyl-CoA. 3-(Methylthio)propanoyl-CoA + Acceptor <=> 3-(Methylthio)acryloyl-CoA + Reduced acceptor (R11130, EC 1.3.99.41). Catalysed by 3-(methylsulfanyl)propanoyl-CoA dehydrogenase: U5G49_000226, U5G49_000592.
- (Z)-But-2-ene-1,2,3-tricarboxylate <=> (2S,3R)-3-Hydroxybutane-1,2,3-tricarboxylate. (2S,3R)-3-Hydroxybutane-1,2,3-tricarboxylate <=> (Z)-But-2-ene-1,2,3-tricarboxylate + H2O (R04425, EC 4.2.1.99). Catalysed by aconitate hydratase A / 2-methylisocitrate dehydratase: acnA.
- Acetaldehyde <=> Acetate. Acetaldehyde + NAD+ + H2O <=> Acetate + NADH + H+ (R00710, EC 1.2.1.3). Catalysed by aldehyde dehydrogenase (NAD+): U5G49_002298, U5G49_002846.
- Acetaldehyde <=> Acetate. Acetaldehyde + NADP+ + H2O <=> Acetate + NADPH + H+ (R00711, EC 1.2.1.-). Catalysed by aldehyde dehydrogenase: adh (U5G49_003889).
- Acetylene <=> Ethylene. Acetylene + Reduced ferredoxin + 2 H+ + ATP + H2O <=> Ethylene + Oxidized ferredoxin + ADP + Orthophosphate (R05496, EC 1.18.6.1). Catalysed by nitrogenase molybdenum-iron protein alpha chain: nifD (U5G49_007089); nitrogenase iron protein NifH: nifH (U5G49_007090).
- Glycolate <=> Glyoxylate. Glycolate + NADP+ <=> Glyoxylate + NADPH + H+ (R00465, EC 1.1.1.79). Catalysed by glyoxylate/hydroxypyruvate reductase: U5G49_004577.
- Glycolate <=> Glyoxylate. Glycolate + Oxygen <=> Glyoxylate + Hydrogen peroxide (R00475, EC 1.1.3.15). Catalysed by glycolate dehydrogenase FAD-linked subunit: U5G49_000490; glycolate dehydrogenase FAD-binding subunit: glcE (U5G49_000491); glycolate dehydrogenase iron-sulfur subunit: glcF (U5G49_000492).
- Glycolate <=> Glyoxylate. Glycolate + Acceptor <=> Glyoxylate + Reduced acceptor (R00476, EC 1.1.99.14). Catalysed by glycolate dehydrogenase FAD-linked subunit: U5G49_000490; glycolate dehydrogenase FAD-binding subunit: glcE; glycolate dehydrogenase iron-sulfur subunit: glcF.
- Glycolate <=> Glyoxylate. Glycolate + NAD+ <=> Glyoxylate + NADH + H+ (R00717, EC 1.1.1.26). Catalysed by glyoxylate reductase: U5G49_004535.
- Fumarate + Acetoacetate <=> 4-Fumarylacetoacetate. Acetoacetate + Fumarate <=> 4-Fumarylacetoacetate + H2O (R01364, EC 3.7.1.2). Catalysed by fumarylacetoacetate (FAA) hydrolase: U5G49_001554.
- (S)-Malate <=> Glyoxylate. (S)-Malate + CoA <=> Acetyl-CoA + H2O + Glyoxylate (R00472, EC 2.3.3.9). Catalysed by malate synthase: U5G49_004437.
- Pyruvate <=> Phosphoenolpyruvate. ATP + Pyruvate <=> ADP + Phosphoenolpyruvate (R00200, EC 2.7.1.40). Catalysed by pyruvate kinase: pyk (U5G49_003676).
- Phosphoenolpyruvate <=> 3-Phosphonopyruvate (R00661, EC 5.4.2.9). Catalysed by phosphoenolpyruvate phosphomutase: aepX (U5G49_007316).
- Pyruvate <=> Acetyl-CoA. Pyruvate + CoA + NAD+ <=> Acetyl-CoA + CO2 + NADH + H+ (R00209, EC 1.2.1.104). Catalysed by pyruvate dehydrogenase E1 component subunit alpha: pdhA (U5G49_001815); pyruvate dehydrogenase E1 component subunit beta: U5G49_001816; dihydrolipoyl dehydrogenase: lpdA (U5G49_001820), lpdA (U5G49_004083), lpdA (U5G49_006611); pyruvate dehydrogenase E2 component (dihydrolipoyllysine-residue acetyltransferase): U5G49_001817.
- Succinate semialdehyde <=> Succinate. Succinate semialdehyde + NAD+ + H2O <=> Succinate + NADH + H+ (R00713, EC 1.2.1.16). Catalysed by succinate-semialdehyde dehydrogenase / glutarate-semialdehyde dehydrogenase: U5G49_002834, U5G49_004485.
- Succinate semialdehyde <=> Succinate. Succinate semialdehyde + NADP+ + H2O <=> Succinate + NADPH + H+ (R00714, EC 1.2.1.16, 1.2.1.79). Catalysed by succinate-semialdehyde dehydrogenase / glutarate-semialdehyde dehydrogenase: U5G49_002834, U5G49_004485.
- (S)-3-Hydroxybutanoyl-CoA <=> Acetoacetyl-CoA. (S)-3-Hydroxybutanoyl-CoA + NADP+ <=> Acetoacetyl-CoA + NADPH + H+ (R01976, EC 1.1.1.157). Catalysed by 3-hydroxybutyryl-CoA dehydrogenase: U5G49_003976.
- L-Glutamate <=> L-Glutamine. 2 L-Glutamate + NADP+ <=> L-Glutamine + 2-Oxoglutarate + NADPH + H+ (R00114, EC 1.4.1.13). Catalysed by glutamate synthase (NADPH) large chain: gltB; glutamate synthase (NADPH) small chain: U5G49_003701.
- L-Glutamate <=> 2-Oxoglutarate. L-Glutamate + NAD+ + H2O <=> 2-Oxoglutarate + Ammonia + NADH + H+ (R00243, EC 1.4.1.2). Catalysed by glutamate dehydrogenase: U5G49_004361.
- 2-Oxoglutarate <=> Succinyl-CoA. 2-Oxoglutarate + CoA + NAD+ <=> Succinyl-CoA + CO2 + NADH + H+ (R08549, EC 1.2.1.105). Catalysed by 2-oxoglutarate dehydrogenase E1 component: U5G49_004090; dihydrolipoyl dehydrogenase: lpdA; 2-oxoglutarate dehydrogenase E2 component (dihydrolipoamide succinyltransferase): odhB (U5G49_004088).
- 4-Aminobutanoate <=> Succinate semialdehyde. 4-Aminobutanoate + 2-Oxoglutarate <=> Succinate semialdehyde + L-Glutamate (R01648, EC 2.6.1.19). Catalysed by 4-aminobutyrate aminotransferase: U5G49_004486.
- L-Glutamate <=> L-Glutamyl-tRNA(Glu). tRNA(Glu) + L-Glutamate + ATP <=> L-Glutamyl-tRNA(Glu) + Diphosphate + AMP (R05578, EC 6.1.1.17). Catalysed by glutamyl-tRNA synthetase: gltX (U5G49_003804).
- 5-Aminolevulinate <=> Porphobilinogen. 2 5-Aminolevulinate <=> Porphobilinogen + 2 H2O (R00036, EC 4.2.1.24). Catalysed by porphobilinogen synthase: hemB (U5G49_001303).
- Porphobilinogen <=> Hydroxymethylbilane. 4 Porphobilinogen + H2O <=> Hydroxymethylbilane + 4 Ammonia (R00084, EC 2.5.1.61). Catalysed by hydroxymethylbilane synthase: hemC (U5G49_004130).
- Hydroxymethylbilane <=> Uroporphyrinogen III. Hydroxymethylbilane <=> Uroporphyrinogen III + H2O (R03165, EC 4.2.1.75). Catalysed by uroporphyrinogen-III synthase: U5G49_004131.
- Uroporphyrinogen III <=> Precorrin 2. 2 S-Adenosyl-L-methionine + Uroporphyrinogen III <=> 2 S-Adenosyl-L-homocysteine + Precorrin 2 (R03194, EC 2.1.1.107). Catalysed by uroporphyrin-III C-methyltransferase / precorrin-2 dehydrogenase / sirohydrochlorin ferrochelatase: cysG (U5G49_001844); uroporphyrin-III C-methyltransferase: cobA (U5G49_002374).
- Precorrin 2 <=> Sirohydrochlorin. Precorrin 2 + NAD+ <=> Sirohydrochlorin + NADH + H+ (R03947, EC 1.3.1.76). Catalysed by uroporphyrin-III C-methyltransferase / precorrin-2 dehydrogenase / sirohydrochlorin ferrochelatase: cysG.
- Isocitrate <=> Glyoxylate. Isocitrate <=> Succinate + Glyoxylate (R00479, EC 4.1.3.1). Catalysed by isocitrate/methylisocitrate lyase: aceA (U5G49_000400).
